Phosphatidylethanolamine Biosynthesis PE(18:1(9Z)/20:2(11Z,14Z)) (SMP0015272, PW016144)

Organism: Homo sapiens
Category: Metabolite Pathway / Metabolic

Summary
Phosphatidylethanolamines (PE) are a class of phospholipids that incorporate a phosphoric acid headgroup into a diacylglycerol backbone. They are the second most abundant phospholipid in eukaryotic cell membranes, and contrary to phosphatidylcholine, it is concentrated with phosphatidylserine in the cell membrane's inner leaflet. In Homo sapiens, there exist two phosphatidylethanolamine biosynthesis pathways. In the visualization, all enzymes that are dark green in colour are membrane-localized. The first pathway synthesizes phosphatidylethanolamine from ethanolamine via the Kennedy pathway. First, the cytosol-localized enzyme choline/ethanolamine kinase catalyzes the conversion of choline into phosphocholine. Second, choline-phosphate cytidylyltransferase, localized to the endoplasmic reticulum membrane, catalyzes the conversion of phosphocholine to CDP-choline. Last, choline/ethanolaminephosphotransferase catalyzes phosphatidylcholine biosynthesis from CDP-choline. It requires either magnesium or manganese ions as cofactors. Phosphatidylethanolamine is also synthesized from phosphatidylserine at the mitochondrial inner membrane by phosphatidylserine decarboxylase. Phosphatidylserine, itself, is synthesized using a base-exchange reaction with phosphatidylcholine. This reaction is catalyzed by phosphatidylserine synthase which is located in the endoplasmic reticulum membrane.

Steps
1. Ethanolamine + Adenosine triphosphate => Adenosine diphosphate + Hydrogen Ion + O-Phosphoethanolamine; enzyme: Choline kinase alpha (CHKA); EC 2.7.1.82
2. Cytidine triphosphate + O-Phosphoethanolamine => CDP-Ethanolamine + Pyrophosphate; enzyme: Ethanolamine-phosphate cytidylyltransferase (PCYT2); EC 2.7.7.14
3. CDP-Ethanolamine + DG(18:1(9Z)/20:2(11Z,14Z)/0:0) => Cytidine monophosphate + PE(18:1(9Z)/20:2(11Z,14Z)); enzyme: Choline/ethanolaminephosphotransferase 1 (CEPT1)
4. PC(18:1(9Z)/20:2(11Z,14Z)) + L-Serine => Choline + PS(18:1(9Z)/20:2(11Z,14Z)); enzyme: Phosphatidylserine synthase 1 (PTDSS1); EC 2.7.8.-
5. PS(18:1(9Z)/20:2(11Z,14Z)) => PE(18:1(9Z)/20:2(11Z,14Z)) + Carbon dioxide; enzyme: Phosphatidylserine decarboxylase proenzyme (PISD)

Linked pathways
Phosphatidylcholine Biosynthesis via PC(18:1(9Z)/20:2(11Z,14Z))

Proteins
Phosphatidylserine synthase 1 (PTDSS1, P48651); Phosphatidylserine decarboxylase proenzyme (PISD, Q9UG56); Ethanolamine-phosphate cytidylyltransferase (PCYT2, Q99447); Choline/ethanolaminephosphotransferase 1 (CEPT1, Q9Y6K0); Choline kinase alpha (CHKA, P35790)

Metabolites
Adenosine diphosphate; Adenosine triphosphate; CDP-Ethanolamine; Carbon dioxide; Choline; Cytidine monophosphate; Cytidine triphosphate; DG(18:1(9Z)/20:2(11Z,14Z)/0:0); Ethanolamine; Hydrogen Ion; L-Serine; O-Phosphoethanolamine; PC(18:1(9Z)/20:2(11Z,14Z)); PE(18:1(9Z)/20:2(11Z,14Z)); PS(18:1(9Z)/20:2(11Z,14Z)); Pyrophosphate

References
PMID 22791820, PMID 10893425, PMID 19915674, PMID 1618328, PMID 16554811, PMID 15489334, PMID 9083101, PMID 14702039